# Cardiolipin Biosynthesis CL(i-12:0/16:0/17:0/i-22:0) (SMP0314965)

Organism: Mus musculus
Category: Metabolite Pathway / Metabolic

## Description
Cardiolipin (CL) is an important component of the inner mitochondrial membrane where it constitutes about 20% of the total lipid composition. It is essential for the optimal function of numerous enzymes that are involved in mitochondrial energy metabolism (Wikipedia). Cardiolipin biosynthesis occurs mainly in the mitochondria, but there also exists an alternative synthesis route for CDP-diacylglycerol that takes place in the endoplasmic reticulum. This second route may supplement this pathway. All membrane-localized enzymes are coloured dark green in the image. First, dihydroxyacetone phosphate (or glycerone phosphate) from glycolysis is used by the cytosolic enzyme glycerol-3-phosphate dehydrogenase [NAD(+)] to synthesize sn-glycerol 3-phosphate. Second, the mitochondrial outer membrane enzyme glycerol-3-phosphate acyltransferase esterifies an acyl-group to the sn-1 position of sn-glycerol 3-phosphate to form 1-acyl-sn-glycerol 3-phosphate (lysophosphatidic acid or LPA). Third, the enzyme 1-acyl-sn-glycerol-3-phosphate acyltransferase converts LPA into phosphatidic acid (PA or 1,2-diacyl-sn-glycerol 3-phosphate) by esterifying an acyl-group to the sn-2 position of the glycerol backbone. PA is then transferred to the inner mitochondrial membrane to continue cardiolipin synthesis. Fourth, magnesium-dependent phosphatidate cytidylyltransferase catalyzes the conversion of PA into CDP-diacylglycerol. Fifth, CDP-diacylglycerol--glycerol-3-phosphate 3-phosphatidyltransferase synthesizes phosphatidylglycerophosphate (PGP). Sixth, phosphatidylglycerophosphatase and protein-tyrosine phosphatase dephosphorylates PGP to form phosphatidylglycerol (PG). Last, cardiolipin synthase catalyzes the synthesis of cardiolipin by transferring a phosphatidyl group from a second CDP-diacylglycerol to PG. It requires a divalent metal cation cofactor.

## Reactions among these elements
1. Dihydroxyacetone phosphate + NADH => Glycerol 3-phosphate + NAD; catalyst: Glycerol-3-phosphate dehydrogenase [NAD(+)], cytoplasmic (Gpd1)
2. Isododecanoyl-CoA + Glycerol 3-phosphate => Coenzyme A + LysoPA(i-12:0/0:0); catalyst: Glycerol-3-phosphate acyltransferase

## Proteins
Glycerol-3-phosphate dehydrogenase [NAD(+)], cytoplasmic (Gpd1, P13707); Glycerol-3-phosphate dehydrogenase [NAD(+)], cytoplasmic (Gpd1, Q5DTS5); 1-Acyl-sn-glycerol-3-phosphate acyltransferase epsilon (Agpat5, Q9D1E8); 1-acyl-sn-glycerol-3-phosphate acyltransferase epsilon (Agpat5, Q8CGN6); Phosphatidate cytidylyltransferase 2 (Cds2, Q99L43); Phosphatidate cytidylyltransferase 2 (Cds2, Q6NSU1); CDP-diacylglycerol--glycerol-3-phosphate 3-phosphatidyltransferase, mitochondrial (Pgs1, Q8BHF7); CDP-diacylglycerol--glycerol-3-phosphate 3-phosphatidyltransferase, mitochondrial (Pgs1, Q8R4R7); Phosphatidylglycerophosphatase and protein-tyrosine phosphatase 1 (Ptpmt1, Q66GT5); Phosphatidylglycerophosphatase and protein-tyrosine phosphatase 1 (Ptpmt1, Q9D622); Glycerol-3-phosphate acyltransferase; Cardiolipin synthase

## Genes in the diagram
Gpam, Crls1

## Metabolites
Coenzyme A; Cytidine monophosphate; Cytidine triphosphate; Dihydroxyacetone phosphate; Glycerol 3-phosphate; Hydrogen Ion; Isododecanoyl-CoA; LysoPA(i-12:0/0:0); NAD; NADH; PG(16:0/16:0); Phosphate; Pyrophosphate; Water

## References
PMID 3027100, PMID 3755721, PMID 3015943, PMID 1721057, PMID 16682971, PMID 16141072